One subsystem of 53443.0 (lanl/friendlyNets), a genome-scale metabolic model of Blautia hydrogenotrophica: 3 reactions.
The model file names no subsystems; reactions are grouped by the subsystem or pathway that their identifiers have in BiGG, VMH, KEGG or MetaCyc, so a group may be only a fragment of its pathway.

reaction | equation | compartment | EC | gene rule | PMID
RXN-9277 | NADPH + O2 + H+ + 3-Octaprenyl-4-hydroxybenzoate → 3,4-dihydroxy-5-all-trans-octaprenylbenzoate + H2O + NADP | cytosol | 1.14.13.- | - | -
3-octaprenyl-4,5-dihydroxybenzoate methyltransferase | S-Adenosyl-L-methionine + 3,4-dihydroxy-5-all-trans-octaprenylbenzoate → S-Adenosyl-homocysteine + H+ + 3-(3,7,11,15,19,23-octamethyltetracosa-2,6,10,14,18,22-hexaenyl) -4-hydroxy-5-methoxy-benzoic acid | cytosol | 2.1.1.114 | - | -
RXN-9283 | 3-(3,7,11,15,19,23-octamethyltetracosa-2,6,10,14,18,22-hexaenyl) -4-hydroxy-5-methoxy-benzoic acid + H+ → CO2 + 2-Octaprenyl-6-methoxyphenol | cytosol | 4.1.1.- | - | -

Subsystem: ubiquinol-8 biosynthesis (eukaryotic)